Pathway: Degradation of aromatic compounds - Saccharomonospora viridis
KEGG pathway svi01220
Organism: Saccharomonospora viridis (Prokaryotes > Bacteria > Actinomycetota > Saccharomonospora)
The steps and any description are KEGG's general ones. This genome's genes are matched to them by orthology.
Class: Pathway map

Microorganisms are known to be capable of degrading diverse chemical substances including man-made chemicals in the environment that are mostly aromatic compounds. This diagram illustrates combination patterns of reaction modules for biodegradation of aromatic compounds, consisting of three main types of ring dihydroxylation modules, followed by meta- or ortho-cleavage modules, together with an optional preprocessing module for converting methyl group to carboxyl group on the aromatic ring.

Xylene degradation, xylene => methylbenzoate (module M00537, partly present)
(1) p-Xylene => 4-Methylbenzyl alcohol. Reaction R05288. No gene is listed for this step.
(2) 4-Methylbenzyl alcohol => p-Tolualdehyde. 4-Methylbenzyl alcohol + NAD+ <=> p-Tolualdehyde + NADH + H+ (R05282, EC 1.1.1.90). Catalysed by aryl-alcohol dehydrogenase: Svir_28790.
(3) p-Tolualdehyde => Toluate. p-Tolualdehyde + NADP+ + H2O <=> Toluate + NADPH + H+ (R05289, EC 1.2.1.28). Catalysed by benzaldehyde dehydrogenase (NAD): Svir_20250.
(4) New starting compound: o-Xylene => 2-Methylbenzyl alcohol. Reaction R05442. No gene is listed for this step.
(5) 2-Methylbenzyl alcohol => 2-Methylbenzaldehyde. 2-Methylbenzyl alcohol + NAD+ <=> 2-Methylbenzaldehyde + NADH + H+ (R05348, EC 1.1.1.90). Catalysed by aryl-alcohol dehydrogenase: Svir_28790.
(6) 2-Methylbenzaldehyde => o-Toluate. 2-Methylbenzaldehyde + NADP+ + H2O <=> o-Toluate + NADPH + H+ (R05663, EC 1.2.1.28). Catalysed by benzaldehyde dehydrogenase (NAD): Svir_20250.
(7) New starting compound: m-Xylene => 3-Methylbenzyl alcohol. Reaction R05443. No gene is listed for this step.
(8) 3-Methylbenzyl alcohol => 3-Methylbenzaldehyde. 3-Methylbenzyl alcohol + NAD+ <=> 3-Methylbenzaldehyde + NADH + H+ (R05347, EC 1.1.1.90). Catalysed by aryl-alcohol dehydrogenase: Svir_28790.
(9) 3-Methylbenzaldehyde => m-Methylbenzoate. 3-Methylbenzaldehyde + NADP+ + H2O <=> m-Methylbenzoate + NADPH + H+ (R05664, EC 1.2.1.28). Catalysed by benzaldehyde dehydrogenase (NAD): Svir_20250.

Benzoate degradation, benzoate => catechol / methylbenzoate => methylcatechol (module M00551, partly present)
(1) Benzoate => (1R,6S)-1,6-Dihydroxycyclohexa-2,4-diene-1-carboxylate. Reaction R05621. No gene is listed for this step.
(2) (1R,6S)-1,6-Dihydroxycyclohexa-2,4-diene-1-carboxylate => Catechol. (1R,6S)-1,6-Dihydroxycyclohexa-2,4-diene-1-carboxylate + NAD+ <=> Catechol + NADH + CO2 + H+ (R00813, EC 1.3.1.25). Catalysed by dihydroxycyclohexadiene carboxylate dehydrogenase: Svir_19240.
(3) New starting compound: Toluate => cis-1,2-Dihydroxy-4-methylcyclohexa-3,5-diene-1-carboxylate. Reaction R05290. No gene is listed for this step.
(4) cis-1,2-Dihydroxy-4-methylcyclohexa-3,5-diene-1-carboxylate => 4-Methylcatechol. cis-1,2-Dihydroxy-4-methylcyclohexa-3,5-diene-1-carboxylate + NAD+ <=> 4-Methylcatechol + CO2 + NADH + H+ (R05292, EC 1.3.1.67). Catalysed by dihydroxycyclohexadiene carboxylate dehydrogenase: Svir_19240.
(5) New starting compound: o-Toluate => 1,2-Dihydroxy-6-methylcyclohexa-3,5-dienecarboxylate. Reaction R05428. No gene is listed for this step.
(6) 1,2-Dihydroxy-6-methylcyclohexa-3,5-dienecarboxylate => 2,3-Dihydroxytoluene. 1,2-Dihydroxy-6-methylcyclohexa-3,5-dienecarboxylate + NAD+ <=> 2,3-Dihydroxytoluene + NADH + CO2 + H+ (R05314, EC 1.3.1.68). Catalysed by dihydroxycyclohexadiene carboxylate dehydrogenase: Svir_19240.
(7) New starting compound: m-Methylbenzoate => 1,6-Dihydroxy-5-methylcyclohexa-2,4-dienecarboxylate. Reaction R05665. No gene is listed for this step.
(8) 1,6-Dihydroxy-5-methylcyclohexa-2,4-dienecarboxylate => 2,3-Dihydroxytoluene. 1,6-Dihydroxy-5-methylcyclohexa-2,4-dienecarboxylate + NAD+ <=> 2,3-Dihydroxytoluene + CO2 + NADH + H+ (R05309, EC 1.3.1.-). Catalysed by dihydroxycyclohexadiene carboxylate dehydrogenase: Svir_19240.

Catechol ortho-cleavage, catechol => 3-oxoadipate (module M00568, partly present)
(1) Catechol => cis,cis-Muconate. Catechol + Oxygen <=> cis,cis-Muconate (R00817, EC 1.13.11.1). Catalysed by catechol 1,2-dioxygenase: Svir_19220.
(2) cis,cis-Muconate => (S)-5-Oxo-2,5-dihydrofuran-2-acetate. Reaction R06989. No gene is listed for this step.
(3) (S)-5-Oxo-2,5-dihydrofuran-2-acetate <=> 2-Oxo-2,3-dihydrofuran-5-acetate (R06990, EC 5.3.3.4). Catalysed by muconolactone D-isomerase: Svir_19210.
(4) 2-Oxo-2,3-dihydrofuran-5-acetate => 3-Oxoadipate. 2-Oxo-2,3-dihydrofuran-5-acetate + H2O <=> 3-Oxoadipate (R02991, EC 3.1.1.24). Catalysed by 3-oxoadipate enol-lactonase: Svir_13040.

Toluene degradation, toluene => benzoate (module M00538, partly present)
(1) Toluene => Benzyl alcohol. Reaction R02550. No gene is listed for this step.
(2) Benzyl alcohol => Benzaldehyde. Benzyl alcohol + NAD+ <=> Benzaldehyde + NADH + H+ (R01763, EC 1.1.1.90). Catalysed by aryl-alcohol dehydrogenase: Svir_28790.
(3) Benzaldehyde => Benzoate. Benzaldehyde + NAD+ + H2O <=> Benzoate + NADH + H+ (R01419, EC 1.2.1.28). Catalysed by benzaldehyde dehydrogenase (NAD): Svir_20250.

Further reactions
* trans-Cinnamate => cis-3-(3-Carboxyethenyl)-3,5-cyclohexadiene-1,2-diol. trans-Cinnamate + Oxygen + NADH + H+ <=> cis-3-(3-Carboxyethenyl)-3,5-cyclohexadiene-1,2-diol + NAD+ (R06783, EC 1.14.12.19). Catalysed by 3-phenylpropionate/trans-cinnamate dioxygenase ferredoxin reductase component: Svir_17830, Svir_18760; 3-phenylpropionate/trans-cinnamate dioxygenase ferredoxin component: Svir_18750.
* trans-3-Hydroxycinnamate => trans-2,3-Dihydroxycinnamate. trans-3-Hydroxycinnamate + Oxygen + NADH + H+ <=> trans-2,3-Dihydroxycinnamate + H2O + NAD+ (R06787, EC 1.14.13.127). Catalysed by 3-(3-hydroxy-phenyl)propionate hydroxylase: Svir_18980.
* 2-Hydroxy-6-ketononatrienedioate => 2-Hydroxy-2,4-pentadienoate. 2-Hydroxy-6-ketononatrienedioate + H2O <=> 2-Hydroxy-2,4-pentadienoate + Fumarate (R06789, EC 3.7.1.14). Catalysed by 2-hydroxy-6-oxonona-2,4-dienedioate hydrolase: Svir_29710.
* Succinate + 2-Hydroxy-2,4-pentadienoate => 2-Hydroxy-6-oxonona-2,4-diene-1,9-dioate. 2-Hydroxy-2,4-pentadienoate + Succinate <=> 2-Hydroxy-6-oxonona-2,4-diene-1,9-dioate + H2O (R02603, EC 3.7.1.14). Catalysed by 2-hydroxy-6-oxonona-2,4-dienedioate hydrolase: Svir_29710.
* 4-Methylcatechol => 3-Methyl-cis,cis-hexadienedioate. 4-Methylcatechol + Oxygen <=> 3-Methyl-cis,cis-hexadienedioate (R05299, EC 1.13.11.1). Catalysed by catechol 1,2-dioxygenase: Svir_19220.
* cis-1,2-Dihydroxy-4-methylcyclohexa-3,5-diene-1-carboxylate => 4-Methylcatechol. cis-1,2-Dihydroxy-4-methylcyclohexa-3,5-diene-1-carboxylate + NADP+ <=> 4-Methylcatechol + CO2 + NADPH + H+ (R05293, EC 1.3.1.67). Catalysed by dihydroxycyclohexadiene carboxylate dehydrogenase: Svir_19240.
* 3,4-Dihydroxybenzoate => 3-Carboxy-cis,cis-muconate. 3,4-Dihydroxybenzoate + Oxygen <=> 3-Carboxy-cis,cis-muconate (R01631, EC 1.13.11.3). Catalysed by protocatechuate 3,4-dioxygenase, alpha subunit: Svir_13020; protocatechuate 3,4-dioxygenase, beta subunit: Svir_13010.
* 3-Carboxy-cis,cis-muconate => 2-Carboxy-2,5-dihydro-5-oxofuran-2-acetate. 2-Carboxy-2,5-dihydro-5-oxofuran-2-acetate <=> 3-Carboxy-cis,cis-muconate (R03307, EC 5.5.1.2). Catalysed by 3-carboxy-cis,cis-muconate cycloisomerase: Svir_13030.
* 2-Carboxy-2,5-dihydro-5-oxofuran-2-acetate => 2-Oxo-2,3-dihydrofuran-5-acetate. 2-Carboxy-2,5-dihydro-5-oxofuran-2-acetate <=> 2-Oxo-2,3-dihydrofuran-5-acetate + CO2 (R03470, EC 4.1.1.44). Catalysed by 4-carboxymuconolactone decarboxylase: Svir_13050.
* 4-Hydroxybenzoate => 3,4-Dihydroxybenzoate. 4-Hydroxybenzoate + Oxygen + NADPH + H+ <=> 3,4-Dihydroxybenzoate + NADP+ + H2O (R01298, EC 1.14.13.2). Catalysed by p-hydroxybenzoate 3-monooxygenase: Svir_26690.
* 3-Hydroxybenzaldehyde => 3-Hydroxybenzoate. 3-Hydroxybenzaldehyde + NAD+ + H2O <=> 3-Hydroxybenzoate + NADH + H+ (R07667, EC 1.2.1.28). Catalysed by benzaldehyde dehydrogenase (NAD): Svir_20250.
* 3-(3-Hydroxyphenyl)propanoic acid => 3-(2,3-Dihydroxyphenyl)propanoate. 3-(3-Hydroxyphenyl)propanoic acid + Oxygen + NADH + H+ <=> 3-(2,3-Dihydroxyphenyl)propanoate + H2O + NAD+ (R06786, EC 1.14.13.127). Catalysed by 3-(3-hydroxy-phenyl)propionate hydroxylase: Svir_18980.
* Phenylpropanoate => cis-3-(Carboxy-ethyl)-3,5-cyclo-hexadiene-1,2-diol. Phenylpropanoate + Oxygen + NADH + H+ <=> cis-3-(Carboxy-ethyl)-3,5-cyclo-hexadiene-1,2-diol + NAD+ (R06782, EC 1.14.12.19). Catalysed by 3-phenylpropionate/trans-cinnamate dioxygenase ferredoxin reductase component: Svir_17830, Svir_18760; 3-phenylpropionate/trans-cinnamate dioxygenase ferredoxin component: Svir_18750.
* 1-Hydroxymethylnaphthalene => 1-Naphthaldehyde. 1-Hydroxymethylnaphthalene + NAD+ <=> 1-Naphthaldehyde + NADH + H+ (R06917, EC 1.1.1.1). Catalysed by alcohol dehydrogenase, propanol-preferring: Svir_17940.
* (2-Naphthyl)methanol => 2-Naphthaldehyde. (2-Naphthyl)methanol + NAD+ <=> 2-Naphthaldehyde + NADH + H+ (R06927, EC 1.1.1.1). Catalysed by alcohol dehydrogenase, propanol-preferring: Svir_17940.
* 5-Fluorocyclohexadiene-cis,cis-1,2-diol-1-carboxylate => 4-Fluorocatechol. 5-Fluorocyclohexadiene-cis,cis-1,2-diol-1-carboxylate + NAD+ <=> 4-Fluorocatechol + NADH + CO2 + H+ (R08112, EC 1.3.1.25). Catalysed by dihydroxycyclohexadiene carboxylate dehydrogenase: Svir_19240.
* 4-Fluorocyclohexadiene-cis,cis-1,2-diol-1-carboxylate => 4-Fluorocatechol. 4-Fluorocyclohexadiene-cis,cis-1,2-diol-1-carboxylate + NAD+ <=> 4-Fluorocatechol + NADH + CO2 + H+ (R08113, EC 1.3.1.25). Catalysed by dihydroxycyclohexadiene carboxylate dehydrogenase: Svir_19240.
